Sporosarcina_sp_MAG_01_testmultiplegenomes (TheMEMOLab/SalmonMicrobialGenomeAtlas_SMGA): Thiamine metabolism
Organism: an organism or community that the file does not name
9 reactions and 10 genes.

1. 4-amino-2-methyl-5-phosphomethylpyrimidine synthetase (AMPMS2)
   5-amino-1-(5-phospho-D-ribosyl)imidazole + H2O + NAD+ → 4-Amino-2-methyl-5-phosphomethylpyrimidine + 2 Formate + 3 H+ + NADH  (cytosol)
   Genes: Sporosarcina_sp._MAG_01__testmultiplegenomes.RAST.CDS.1485 or Sporosarcina_sp._MAG_01__testmultiplegenomes.RAST.CDS.1602

2. phosphomethylpyrimidine kinase (PMPK), EC 2.7.4.7
   4-Amino-2-methyl-5-phosphomethylpyrimidine + ATP → 2-Methyl-4-amino-5-hydroxymethylpyrimidine diphosphate + ADP  (cytosol)
   Genes: Sporosarcina_sp._MAG_01__testmultiplegenomes.RAST.CDS.666 or Sporosarcina_sp._MAG_01__testmultiplegenomes.RAST.CDS.600

3. thiamine-phosphate diphosphorylase (TMPPP), EC 2.5.1.3
   2-Methyl-4-amino-5-hydroxymethylpyrimidine diphosphate + 4-Methyl-5-(2-phosphoethyl)-thiazole + H+ → Diphosphate + Thiamin monophosphate  (cytosol)
   Genes: Sporosarcina_sp._MAG_01__testmultiplegenomes.RAST.CDS.1275 or Sporosarcina_sp._MAG_01__testmultiplegenomes.RAST.CDS.601

4. 4-amino-2-methyl-5-phosphomethylpyrimidine synthetase (AMPMS3)
   5-amino-1-(5-phospho-D-ribosyl)imidazole + S-Adenosyl-L-methionine → 4-Amino-2-methyl-5-phosphomethylpyrimidine + carbon monoxide + 5-Deoxyadenosine + Formate + 2 H+ + L-methionine  (cytosol)
   Genes: Sporosarcina_sp._MAG_01__testmultiplegenomes.RAST.CDS.1485 or Sporosarcina_sp._MAG_01__testmultiplegenomes.RAST.CDS.1602

5. Glycine oxidase (GLYO)
   Glycine + O2 → Hydrogen peroxide + Iminoglycine  (cytosol)
   Genes: Sporosarcina_sp._MAG_01__testmultiplegenomes.RAST.CDS.1330

6. Glycine oxidase (GLYO1), EC 1.4.3.19, 1.4.3.3
   Glycine + H2O + O2 → glyoxylate + Hydrogen peroxide + Ammonium  (cytosol)
   Genes: Sporosarcina_sp._MAG_01__testmultiplegenomes.RAST.CDS.1330 or Sporosarcina_sp._MAG_01__testmultiplegenomes.RAST.CDS.2267

7. hydroxyethylthiazole kinase (HETZK), EC 2.7.1.50
   4-Methyl-5-(2-hydroxyethyl)-thiazole + ATP → 4-Methyl-5-(2-phosphoethyl)-thiazole + ADP + H+  (cytosol)
   Genes: Sporosarcina_sp._MAG_01__testmultiplegenomes.RAST.CDS.599

8. hydroxymethylpyrimidine kinase (ATP) (HMPK1), EC 2.7.1.49
   4-Amino-5-hydroxymethyl-2-methylpyrimidine + ATP → 4-Amino-2-methyl-5-phosphomethylpyrimidine + ADP + H+  (cytosol)
   Genes: (Sporosarcina_sp._MAG_01__testmultiplegenomes.RAST.CDS.666 or Sporosarcina_sp._MAG_01__testmultiplegenomes.RAST.CDS.600) or Sporosarcina_sp._MAG_01__testmultiplegenomes.RAST.CDS.600

9. Thiamin Pyrophosphokinase (Ec 2.7.6.2) (TMDPK)
   ATP + Thiamin → AMP + H+ + Thiamine diphosphate  (cytosol)
   Genes: Sporosarcina_sp._MAG_01__testmultiplegenomes.RAST.CDS.1457